# Phosphotransferase system (PTS) - Yersinia enterocolitica subsp. palearctica 105.5R(r) (serotype:O:9)
KEGG pathway yep02060
Organism: Yersinia enterocolitica subsp. palearctica 105.5R(r) (serotype:O:9) (Prokaryotes > Bacteria > Enterobacteria > Yersinia)
The steps and any description are KEGG's general ones. This genome's genes are matched to them by orthology.
Class: Environmental Information Processing > Membrane transport

The phosphoenolpyruvate (PEP)-dependent phosphotransferase system (PTS) is a major mechanism used by bacteria for uptake of carbohydrates, particularly hexoses, hexitols, and disaccharides, where the source of energy is from PEP. The PTS consists of two general components, enzyme I (EI) and histidine phosphocarrier protein (HPr), and of membrane-bound sugar specific permeases (enzymes II). Each enzyme II (EII) complex consists of one or two hydrophobic integral membrane domains (domains C and D) and two hydrophilic domains (domains A and B). EII complexes may exist as distinct proteins or as a single multidomain protein. The PTS catalyzes the uptake of carbohydrates and their conversion into their respective phosphoesters during transport. There are four successive phosphoryl transfers in the PTS. Initial autophosphorylation of EI, using PEP as a substrate, is followed by transfer of the phosphoryl group from EI to HPr. EIIA catalyzes the self-phosphoryl transfer from HPr after which the phosphoryl group is transferred to histidine or cysteine residues of EIIB. The sugar is transported through the membrane-bound EIIC and is phosphorylated by the appropriate sugar-specific EIIB.

Interactions and regulation (reference wiring, genes placed by orthology)
- Key: -> activation, -| inhibition, => induced expression, =| repressed expression, --- binding, -+- dissociation, ..> indirect effect, -/- lost interaction, ... state change.
- YE105_C2904 [ptsI] -> YE105_C2903 [ptsH] (phosphorylation)
- YE105_C2903 [ptsH] -> the complex of YE105_C2905 [crr] + YE105_C2476 [ptsG]; YE105_C1259 [nagE]; the complex of YE105_C2197 [malX] + YE105_C2905 [crr]; YE105_C0564 [scrA]; YE105_C2705 [bglF]; the complex of YE105_C2861 [ascF] + YE105_C2905 [crr]; the complex of YE105_C3481 [treB] + YE105_C2905 [crr]; the complex of YE105_C3388 [murP] + YE105_C2905 [crr]; the complex of YE105_C3826 [celB] group (YE105_C3826 [celB], YE105_C3828 [celB], YE105_C2813 [celB], YE105_C3114 [celB]) + YE105_C3827 [celA]/YE105_C2812 [celA]/YE105_C3115 [celA] + YE105_C3825 [celC]/YE105_C2815 [celC]/YE105_C3112 [celC]; YE105_C1642 [cmtB]/YE105_C3876 [mtlA]; the complex of YE105_C2394 [manZ] + YE105_C2393 [manY] + YE105_C2392 [manX]; the complex of YE105_C0704 [sorM] + YE105_C0703 [sorA] + YE105_C0702 [sorB] + YE105_C0701 [sorF]; the complex of YE105_C1875 [agaV] + YE105_C1873 [agaE] + YE105_C1874 [agaW] + YE105_C1872 [agaF]; YE105_C1872 [agaF]; the complex of YE105_C2990 [srlE] + YE105_C2991 [srlB] + YE105_C2989 [srlA]; the complex of YE105_C2780 [ulaA] + YE105_C2778 [ulaC] + YE105_C2779 [ulaB] (phosphorylation)
- The complex of YE105_C2905 [crr] + YE105_C2476 [ptsG] is linked to D-Glucose 6-phosphate (relation type not given)
- The complex of YE105_C2394 [manZ] + YE105_C2393 [manY] + YE105_C2392 [manX] is linked to D-Mannose 6-phosphate (relation type not given)
- YE105_C1259 [nagE] is linked to N-Acetyl-D-glucosamine 6-phosphate (relation type not given)
- The complex of YE105_C2197 [malX] + YE105_C2905 [crr] is linked to Maltose 6'-phosphate/D-Glucose 6-phosphate (relation type not given)
- The complex of YE105_C0704 [sorM] + YE105_C0703 [sorA] + YE105_C0702 [sorB] + YE105_C0701 [sorF] is linked to Sorbose 1-phosphate (relation type not given)
- YE105_C2705 [bglF] is linked to Arbutin 6-phosphate/Salicin 6-phosphate (relation type not given)
- YE105_C0564 [scrA] is linked to Sucrose 6-phosphate (relation type not given)
- The complex of YE105_C2861 [ascF] + YE105_C2905 [crr] is linked to Arbutin 6-phosphate/Salicin 6-phosphate/6-Phospho-beta-D-glucosyl-(1,4)-D-glucose (relation type not given)
- YE105_C1872 [agaF] is linked to D-Galactosamine 6-phosphate (relation type not given)
- The complex of YE105_C1875 [agaV] + YE105_C1873 [agaE] + YE105_C1874 [agaW] + YE105_C1872 [agaF] is linked to N-Acetyl-D-galactosamine 6-phosphate (relation type not given)
- The complex of YE105_C3388 [murP] + YE105_C2905 [crr] is linked to N-Acetylmuramic acid 6-phosphate (relation type not given)
- The complex of YE105_C3481 [treB] + YE105_C2905 [crr] is linked to alpha,alpha'-Trehalose 6-phosphate (relation type not given)
- The complex of YE105_C2990 [srlE] + YE105_C2991 [srlB] + YE105_C2989 [srlA] is linked to Sorbitol 6-phosphate (relation type not given)
- YE105_C1642 [cmtB]/YE105_C3876 [mtlA] is linked to D-Mannitol 1-phosphate (relation type not given)
- The complex of YE105_C2780 [ulaA] + YE105_C2778 [ulaC] + YE105_C2779 [ulaB] is linked to L-Ascorbate 6-phosphate (relation type not given)
- The complex of YE105_C3826 [celB] group + YE105_C3827 [celA]/YE105_C2812 [celA]/YE105_C3115 [celA] + YE105_C3825 [celC]/YE105_C2815 [celC]/YE105_C3112 [celC] is linked to N,N'-Diacetylchitobiose 6'-phosphate/6-Phospho-beta-D-glucosyl-(1,4)-D-glucose (relation type not given)
- YE105_C2904 [ptsI] -> YE105_C2668 [fruB]/YE105_C2903 [ptsH] (phosphorylation)
- YE105_C2668 [fruB]/YE105_C2903 [ptsH] -> YE105_C2666 [fruA] (phosphorylation)
- D-Glucose is linked to the complex of YE105_C2905 [crr] + YE105_C2476 [ptsG] (relation type not given)
- D-Mannose is linked to the complex of YE105_C2394 [manZ] + YE105_C2393 [manY] + YE105_C2392 [manX] (relation type not given)
- YE105_C2667 [fruK] is linked to beta-D-Fructose 1,6-bisphosphate (relation type not given)
- N-Acetyl-D-glucosamine is linked to YE105_C1259 [nagE] (relation type not given)
- Maltose/D-Glucose is linked to the complex of YE105_C2197 [malX] + YE105_C2905 [crr] (relation type not given)
- Sorbose is linked to the complex of YE105_C0704 [sorM] + YE105_C0703 [sorA] + YE105_C0702 [sorB] + YE105_C0701 [sorF] (relation type not given)
- YE105_C0939 [ptsP] -> YE105_C3471 [ptsO] (phosphorylation)
- YE105_C3471 [ptsO] -> YE105_C3469 [ptsN] (phosphorylation)
- Sucrose is linked to YE105_C0564 [scrA] (relation type not given)
- Arbutin/Salicin is linked to YE105_C2705 [bglF] (relation type not given)
- Arbutin/Salicin/Cellobiose is linked to the complex of YE105_C2861 [ascF] + YE105_C2905 [crr] (relation type not given)
- N-Acetyl-D-galactosamine is linked to the complex of YE105_C1875 [agaV] + YE105_C1873 [agaE] + YE105_C1874 [agaW] + YE105_C1872 [agaF] (relation type not given)
- D-Galactosamine is linked to YE105_C1872 [agaF] (relation type not given)
- Nitrogen is linked to YE105_C3469 [ptsN] (relation type not given)
- alpha,alpha-Trehalose is linked to the complex of YE105_C3481 [treB] + YE105_C2905 [crr] (relation type not given)
- N-Acetylmuramate is linked to the complex of YE105_C3388 [murP] + YE105_C2905 [crr] (relation type not given)
- D-Sorbitol is linked to the complex of YE105_C2990 [srlE] + YE105_C2991 [srlB] + YE105_C2989 [srlA] (relation type not given)
- Mannitol is linked to YE105_C1642 [cmtB]/YE105_C3876 [mtlA] (relation type not given)
- Ascorbate is linked to the complex of YE105_C2780 [ulaA] + YE105_C2778 [ulaC] + YE105_C2779 [ulaB] (relation type not given)
- Cellobiose/Chitobiose is linked to the complex of YE105_C3826 [celB] group + YE105_C3827 [celA]/YE105_C2812 [celA]/YE105_C3115 [celA] + YE105_C3825 [celC]/YE105_C2815 [celC]/YE105_C3112 [celC] (relation type not given)

Genes
- YE105_C2904: phosphoenolpyruvate-protein phosphotransferase [K08483; EC 2.7.3.9]
- YE105_C2903: phosphohistidinoprotein-hexose phosphotransferase [K02784]
- YE105_C2905: glucose-specific PTS system component [K02777; EC 2.7.1.-]
- YE105_C2476: glucose-specific PTS system IIBC components [K02779; EC 2.7.1.199]
- YE105_C1259: pts system, N-acetylglucosamine-specific IIABC component [K02804; EC 2.7.1.193]
- YE105_C2197: bifunctional maltose and glucose-specific PTS system components IICB [K02791; EC 2.7.1.199, 2.7.1.208]
- YE105_C0564: PTSsystem, sucrose-specific IIBC component [K02810; EC 2.7.1.211]
- YE105_C2705: putative PTS-system permease [K02757; EC 2.7.1.-]
- YE105_C2861: cellobiose/arbutin/salicin-specific PTS system components IIBC [K02753; EC 2.7.1.-]
- YE105_C1066: PTS system, alpha-glucoside-specific IIBC component [K02750; EC 2.7.1.208, 2.7.1.-]
- YE105_C3481: trehalose(maltose)-specific PTS system components IIBC [K02819; EC 2.7.1.201]
- YE105_C3388: N-acetylmuramic acid phosphotransfer permease [K11192; EC 2.7.1.192]
- YE105_C1642: phosphoenolpyruvate-dependent sugar phosphotransferase system, IIA component [K02798; EC 2.7.1.197]
- YE105_C3876: PTS system, mannitol-specific IIABC component [K02800; EC 2.7.1.197]
- YE105_C3825: putative phosphotransferase protein [K02759; EC 2.7.1.196, 2.7.1.205]
- YE105_C2815: putative PTS system protein [K02759; EC 2.7.1.196, 2.7.1.205]
- YE105_C3112: N,N'-diacetylchitobiose-specific PTS system transporter subunit IIA [K02759; EC 2.7.1.196, 2.7.1.205]
- YE105_C3827: pts system, cellobiose-specific IIB component [K02760; EC 2.7.1.196, 2.7.1.205]
- YE105_C2812: putative exported PTS system protein [K02760; EC 2.7.1.196, 2.7.1.205]
- YE105_C3115: N,N'-diacetylchitobiose-specific PTS system transporter subunit IIB [K02760; EC 2.7.1.196, 2.7.1.205]
- YE105_C3826: putative phosphotransferase protein [K02761]
- YE105_C3828: putative cellobiose-specific phosphotransferase [K02761]
- YE105_C2813: putative PTS system protein [K02761]
- YE105_C3114: N,N'-diacetylchitobiose-specific PTS system transporter subunit IIC [K02761]
- YE105_C2392: PTS system, mannose-specific IIAB component [K02794; EC 2.7.1.191]
- YE105_C2393: PTS system, mannose-specific IIC component [K02795]
- YE105_C2394: mannose-specific PTS system protein IID [K02796]
- YE105_C0701: sorbose-specific PTS uptake system component [K02812; EC 2.7.1.206]
- YE105_C0702: sorbose-specific PTS uptake system component [K02813; EC 2.7.1.206]
- YE105_C0703: sorbose-specific PTS uptake system component [K02814]
- YE105_C0704: sorbose-specific PTS uptake system, component [K02815]
- YE105_C1872: Putative phosphotransferase system enzyme [K02744; EC 2.7.1.-]
- YE105_C1875: N-acetylgalactosamine-specific phosphotransferase enzyme IIB component 2 [K02745; EC 2.7.1.-]
- YE105_C1874: Phosphotransferase system PTS [K02746]
- YE105_C1873: putative Phosphotransferase system, mannose/fructose/N-acetylgalactosamine-specific component IID [K02747]
- YE105_C2991: glucitol/sorbitol-specific PTS system component IIA [K02781; EC 2.7.1.198]
- YE105_C2990: pts system, glucitol/sorbitol-specific IIBC component [K02782; EC 2.7.1.198]
- YE105_C2989: pts system, glucitol/sorbitol-specific iic2 component [K02783]
- YE105_C2778: phosphotransferase enzyme II, A component [K02821; EC 2.7.1.194]
- YE105_C2779: phosphotransferase enzyme II, B component [K02822; EC 2.7.1.194]
- YE105_C2780: ascorbate-specific PTS system enzyme IIC [K03475]
- YE105_C2668: bifunctional fructose-specific PTS IIA/HPr protein [K11183; EC 2.7.1.202]
- YE105_C2666: fructose-specific PTS system IIBC component [K02770; EC 2.7.1.202]
- YE105_C2667: 1-phosphofructokinase [K00882; EC 2.7.1.56]
- YE105_C0939: fused phosphoenolpyruvate-protein phosphotransferase PtsP/GAF domain protein [K08484; EC 2.7.3.9]
- YE105_C3471: phosphohistidinoprotein-hexose phosphotransferase [K08485]
- YE105_C3469: PTS IIA-like nitrogen-regulatory protein PtsN [K02806; EC 2.7.1.-]

Compounds on the reference map, across all species
Pyruvate; D-Glucose; Ascorbate; Phosphoenolpyruvate; Sucrose; D-Glucose 6-phosphate; D-Fructose; N-Acetyl-D-glucosamine; D-Mannose; Cellobiose; Maltose; Lactose; D-Mannose 6-phosphate; D-Glucosamine; D-Glucosamine 6-phosphate; N-Acetyl-D-glucosamine 6-phosphate; Mannitol; D-Mannitol 1-phosphate; alpha,alpha'-Trehalose 6-phosphate; Nitrogen; D-Sorbitol; beta-D-Glucoside; alpha,alpha-Trehalose; D-Fructose 1-phosphate; Sorbitol 6-phosphate; N-Acetyl-D-galactosamine; Phospho-beta-D-glucoside; Salicin; Sorbose; Galactitol; D-Galactosamine; N-Acetylmuramate; Sorbose 1-phosphate; Lactose 6'-phosphate; Maltose 6-phosphate; Arbutin; Arbutin 6-phosphate; Salicin 6-phosphate; Galactitol 1-phosphate; N-Acetyl-D-galactosamine 6-phosphate; D-Galactosamine 6-phosphate; 2-O-(alpha-D-Mannosyl)-D-glycerate; L-Ascorbate 6-phosphate; Sucrose 6-phosphate; N-Acetylmuramic acid 6-phosphate; 2-O-(6-Phospho-alpha-mannosyl)-D-glycerate
